One subsystem of 1234380.3 (emmamglass/Bacterial_Pathogens_GENRE_Database), a genome-scale metabolic model of Cutibacterium acnes C1: 10 reactions and 15 genes.
The model file names no subsystems; reactions are grouped by the subsystem or pathway that their identifiers have in BiGG, VMH, KEGG or MetaCyc, so a group may be only a fragment of its pathway.
Gene identifiers with a prefix, such as dze:Dd1591_4054, appear to be sequence matches in KEGG and can belong to other species.

1. 2-Aminoadipic Aminotransferase, EC 2.6.1.39
   2-Oxoglutarate + L-2-Aminoadipate <=> 2-Oxoadipate + L-Glutamate  (cytosol)
   Genes: dze:Dd1591_4054 or pak:HMPREF0675_5416 or dgi:Desgi_0526

2. N-Succinyl-L-2,6-Diaminoheptanedioate:2-Oxoglutarate Amino-Transferase, EC 2.6.1.17
   2-Oxoglutarate + N-Succinyl-L-2,6-diaminopimelate <=> N-Succinyl-L-2-amino-6-oxopimelate + L-Glutamate  (cytosol)
   Genes: pacc:PAC1_07075

3. Succinyl-Coa:2,3,4,5-Tetrahydropyridine-2,6-Dicarboxylate N-Succinyltransferase, EC 2.3.1.117
   tetrahydrodipicolinate + H2O + Succinyl-CoA <=> N-Succinyl-L-2-amino-6-oxopimelate + CoA  (cytosol)
   Genes: pac:PPA0630

4. N-Succinyl-LL-2,6-diaminoheptanedioate amidohydrolase, EC 3.5.1.18
   N-Succinyl-L-2,6-diaminopimelate + H2O <=> LL-2,6-Diaminopimelate + Succinate  (cytosol)
   Genes: lacy:A4V08_35160 or sagi:MSA_17660 or pacc:PAC1_03310 or hgi:ABY42_18025

5. DAPE, EC 5.1.1.7
   LL-2,6-Diaminopimelate <=> meso-2,6-Diaminopimelate  (cytosol)
   Genes: pak:HMPREF0675_4079

6. DAP-decarboxylase, EC 4.1.1.20
   meso-2,6-Diaminopimelate + H+ => L-Lysine + CO2  (cytosol)
   Genes: pacc:PAC1_06570

7. Udp-N-Acetylmuramoyl-L-Alanyl-D-Glutamate:(L)-Meso-2,6-Diaminoheptanedioate Gamma-Ligase (Adp-Forming), EC 6.3.2.13
   ATP + meso-2,6-Diaminopimelate + UDP-N-acetylmuramoyl-L-alanyl-D-glutamate => UDP-N-acetylmuramoyl-L-alanyl-D-gamma-glutamyl-meso-2-6-diaminopimelate + ADP + Phosphate + H+  (cytosol)
   Genes: pacc:PAC1_04065

8. UDP-N-acetylmuramoyl-L-alanyl-D-glutamyl-meso-2,6-diaminopimeloyl-D-alanyl-D-alanine synthetase, EC 6.3.2.10, 6.3.2.15
   Ala-Ala + UDP-N-acetylmuramoyl-L-alanyl-D-gamma-glutamyl-meso-2-6-diaminopimelate + ATP <=> UDP-N-acetylmuramoyl-L-alanyl-D-glutamyl-6-carboxy-L-lysyl-D-alanyl- D-alanine + ADP + Phosphate + H+  (cytosol)
   Genes: pacc:PAC1_04070 or net:Neut_0908

9. (S)-2,3,4,5-tetrahydropyridine-2,6-dicarboxylate:NAD(P)+ oxidoreductase, EC 1.3.1.26
   NAD + tetrahydrodipicolinate <=> Dihydrodipicolinate + NADH + H+  (cytosol)
   Genes: pacc:PAC1_07755

10. (S)-2,3,4,5-tetrahydropyridine-2,6-dicarboxylate:NAD(P)+ oxidoreductase, EC 1.3.1.26
   NADP + tetrahydrodipicolinate <=> NADPH + H+ + Dihydrodipicolinate  (cytosol)
   Genes: pacc:PAC1_07755

Subsystem: Lysine biosynthesis